Synthesis and degradation of ketone bodies in an organism or community that the file does not name
Subsystem of cmtKEGGModel (sysbiomics/Cordyceps_militaris-GEM), a genome-scale metabolic model of an organism or community that the file does not name. It holds 3 reactions and 4 genes.

1. (S)-3-hydroxy-3-methylglutaryl-CoA acetoacetate-lyase (acetyl-CoA-forming) (R01360), EC 4.1.3.4
   (S)-3-Hydroxy-3-methylglutaryl-CoA <-> Acetyl-CoA + Acetoacetate  (system)
   Genes: CCM_05188

2. acetyl-CoA:acetoacetyl-CoA C-acetyltransferase (thioester-hydrolysing, carboxymethyl-forming) (R01978), EC 2.3.3.10
   CoA + (S)-3-Hydroxy-3-methylglutaryl-CoA <-> H2O + Acetyl-CoA + Acetoacetyl-CoA  (system)
   Genes: CCM_00310

3. succinyl-CoA:acetoacetate CoA-transferase (R00410), EC 2.8.3.5
   Succinyl-CoA + Acetoacetate <-> Succinate + Acetoacetyl-CoA  (system)
   Genes: (CCM_01275) or (CCM_09153)

Genes: CCM_01275, CCM_09153, CCM_05188, CCM_00310